A KEGG organism pathway
Organism: Bradyrhizobium sp. Ash2021 (Prokaryotes > Bacteria > Alphaproteobacteria > Bradyrhizobium)
The steps and any description are KEGG's general ones. This genome's genes are matched to them by orthology.
Only part of this genome's gene assignments is listed here.

[Interactions and regulation (reference wiring, genes placed by orthology)]
* lpxA activates KDO2-lipid A.

[Genes]
* lpxA (NL528_25520): (GenBank) acyl-ACP--UDP-N-acetylglucosamine O-acyltransferase [K00677; EC 2.3.1.129]
* NL528_09845: N-acetylmuramoyl-L-alanine amidase [K01448; EC 3.5.1.28]
* NL528_20920: N-acetylmuramoyl-L-alanine amidase [K01448; EC 3.5.1.28]
* NL528_18365: efflux RND transporter periplasmic adaptor subunit [K03585]
* NL528_28350: efflux RND transporter periplasmic adaptor subunit [K03585]
* NL528_17025: Do family serine endopeptidase [K04771; EC 3.4.21.107]
* NL528_34510: Do family serine endopeptidase [K04771; EC 3.4.21.107]

This pathway is Cationic antimicrobial peptide (CAMP) resistance - Bradyrhizobium sp. Ash2021.
KEGG pathway braa01503
Class: Human Diseases > Drug resistance: antimicrobial
